# Cardiolipin Biosynthesis CL(i-13:0/i-12:0/a-25:0/i-22:0)[rac] (SMP0376744)

Organism: Homo sapiens
Category: Metabolite Pathway / Metabolic

## Description
Cardiolipin (CL) is an important component of the inner mitochondrial membrane where it constitutes about 20% of the total lipid composition. It is essential for the optimal function of numerous enzymes that are involved in mitochondrial energy metabolism (Wikipedia). Cardiolipin biosynthesis occurs mainly in the mitochondria, but there also exists an alternative synthesis route for CDP-diacylglycerol that takes place in the endoplasmic reticulum. This second route may supplement this pathway. All membrane-localized enzymes are coloured dark green in the image. First, dihydroxyacetone phosphate (or glycerone phosphate) from glycolysis is used by the cytosolic enzyme glycerol-3-phosphate dehydrogenase [NAD(+)] to synthesize sn-glycerol 3-phosphate. Second, the mitochondrial outer membrane enzyme glycerol-3-phosphate acyltransferase esterifies an acyl-group to the sn-1 position of sn-glycerol 3-phosphate to form 1-acyl-sn-glycerol 3-phosphate (lysophosphatidic acid or LPA). Third, the enzyme 1-acyl-sn-glycerol-3-phosphate acyltransferase converts LPA into phosphatidic acid (PA or 1,2-diacyl-sn-glycerol 3-phosphate) by esterifying an acyl-group to the sn-2 position of the glycerol backbone. PA is then transferred to the inner mitochondrial membrane to continue cardiolipin synthesis. Fourth, magnesium-dependent phosphatidate cytidylyltransferase catalyzes the conversion of PA into CDP-diacylglycerol. Fifth, CDP-diacylglycerol--glycerol-3-phosphate 3-phosphatidyltransferase synthesizes phosphatidylglycerophosphate (PGP). Sixth, phosphatidylglycerophosphatase and protein-tyrosine phosphatase dephosphorylates PGP to form phosphatidylglycerol (PG). Last, cardiolipin synthase catalyzes the synthesis of cardiolipin by transferring a phosphatidyl group from a second CDP-diacylglycerol to PG. It requires a divalent metal cation cofactor.

## References
PMID 16678169, PMID 21173190, PMID 22409430, PMID 16460752, PMID 24549054, PMID 7772607, PMID 14702039, PMID 17974005